AGORA2 Enterococcus faecium 1141733: Galactose metabolism
Organism: Enterococcus faecium 1141733
12 reactions and 29 genes.

reaction | equation | compartment | EC | gene rule | PMID
6PGALSZ: 6-phospho-beta-galactosidase | H2O + Lactose 6-phosphate <-> 6-Phospho-D-galactose + D-glucose | cytosol | 3.2.1.85 | - | -
6PGALSZ2i: 6-phospho-beta-galactosidase | H2O + Lactose 6-phosphate <-> 6-Phospho-D-galactose + beta D-glucose | cytosol | 3.2.1.85 | WP_002290548.1 or EFSG_RS13380 or EFSG_RS19300 or WP_002309814.1 | -
GAL6PI: galactose-6-phosphate isomerase | 6-Phospho-D-galactose <-> D-Tagatose 6-phosphate | cytosol | 5.3.1.26 | (EFSG_RS13375 or EFSG_RS19270) or (EFSG_RS13370 or EFSG_RS19275) or (WP_002310073.1 or EFSG_RS14855) | -
KLGH: 3-Ketolactose galactohydrolase | 3-Ketolactose + H2O <-> 3-Keto-beta-D-galactose + beta D-glucose | cytosol | - | WP_002310008.1 or WP_002309035.1 | -
LACZ: b-galactosidase | H2O + Lactose -> D-Galactose + D-glucose | cytosol | 3.2.1.23 | (EFSG_RS09680 or WP_002334736.1) or (WP_002310008.1 or WP_002309035.1) or EFSG_RS09685 or (WP_002310008.1 or WP_002309035.1) | -
GALK: Galactokinase | ATP + D-Galactose -> ADP + D-galactopyranose 1-phosphate + H+ | cytosol | 2.7.1.6 | EFSG_RS06135 or WP_002308124.1 | -
GALT: Galactose-1-Phosphate Uridylyltransferase | D-galactopyranose 1-phosphate + H+ + UTP <-> Diphosphate + UDP-D-galactose(2-) | cytosol | 2.7.7.10, 2.7.7.64 | WP_002308879.1 or EFSG_RS08965 | -
UDPG4E: UDPglucose 4-Epimerase | UDPglucose <-> UDP-D-galactose(2-) | cytosol | 5.1.3.2 | EFSG_RS08960 or EFSG_RS16255 | -
UGLT: UDPglucose-Hexose-1-Phosphate Uridylyltransferase | D-galactopyranose 1-phosphate + UDPglucose <-> D-Glucose 1-phosphate + UDP-D-galactose(2-) | cytosol | 2.7.7.12 | - | -
GALU: UTP-Glucose-1-Phosphate Uridylyltransferase | D-Glucose 1-phosphate + H+ + UTP <-> Diphosphate + UDPglucose | cytosol | 2.7.7.9 | EFSG_RS07860 or WP_002310162.1 or EFSG_RS15285 or WP_002308607.1 | -
LHAH: 1,4-Lactone hydroxyacylhydrolase | 1,4-Lactone + H2O <-> 4-Hydroxyacid + H+ | cytosol | - | WP_002310408.1 | -
TGBPA: Tagatose-bisphosphate aldolase | D-Tagatose 1,6-biphosphate <-> Dihydroxyacetone phosphate + Glyceraldehyde 3-phosphate | cytosol | 4.1.2.40 | EFSG_RS08150 or EFSG_RS19285 or EFSG_RS13360 | -